AGORA 1.03 Paenibacillus graminis C4D1M: Biotin metabolism
Organism: Paenibacillus graminis C4D1M
6 reactions and 10 genes.

1. 8-amino-7-oxononanoate synthase (AOXSr), EC 2.3.1.47
   L-alanine + proton + Pimeloyl-CoA <-> 8-Amino-7-oxononanoate + carbon dioxide + Coenzyme A  (cytosol)
   Genes: g.1267.peg.298

2. adenosylmethionine-8-amino-7-oxononanoate transaminase (AMAOTr), EC 2.6.1.62
   8-Amino-7-oxononanoate + S-Adenosyl-L-methionine <-> S-Adenosyl-4-methylthio-2-oxobutanoate + 7,8-Diaminononanoate  (cytosol)
   Genes: g.1267.peg.435 or g.1267.peg.1172 or g.1267.peg.2931

3. dethiobiotin synthase (DBTS), EC 6.3.3.3
   ATP + carbon dioxide + 7,8-Diaminononanoate -> ADP + Dethiobiotin + 3 proton + hydrogenphosphate  (cytosol)
   Genes: g.1267.peg.600

4. Biotin synthase (BTS4), EC 2.8.1.6
   S-Adenosyl-L-methionine + Dethiobiotin + Sulfur -> Biotin + 5-Deoxyadenosine + proton + L-methionine  (cytosol)
   Genes: g.1267.peg.589

5. biotin-carboxyl-carrier-protein:carbon-dioxide ligase (ADP-forming) (BTNCLi)
   Holocarboxylase (biotin covalent bound to Lys residue of apoC) + ATP + Bicarbonate -> ADP + Carboxybiotin-carboxyl-carrier protein + proton + hydrogenphosphate  (cytosol)
   Genes: g.1267.peg.4132 and unknown genes and g.1267.peg.4003

6. Biotinidase (Biotin) (BTND1), EC 3.5.1.12
   Biocytin + Water -> Biotin + L-lysinium(1+)  (cytosol)
   Genes: g.1267.peg.1513 or g.1267.peg.366